Carotenoid biosynthesis in Leptothrix cholodnii SP-6
Subsystem of KBase model GCF_000019785.1, a genome-scale metabolic model of Leptothrix cholodnii SP-6. It holds 3 reactions and 1 gene.
The model file names no subsystems; reactions are grouped by the subsystem or pathway that their identifiers have in BiGG, VMH, KEGG or MetaCyc, so a group may be only a fragment of its pathway.

reaction | equation | compartment | EC | gene rule | PMID
Geranylgeranyl-diphosphate:geranylgeranyl-diphosphate geranylgeranyltransferase | 2 Geranylgeranyl diphosphate -> PPi + H+ + Prephytoene diphosphate | cytosol | 2.5.1.32, 2.5.1.99 | LCHO_RS12755 | -
prephytoene diphosphate:geranylgeranyl-diphosphate geranylgeranyltransferase | Prephytoene diphosphate -> PPi + H+ + 15-cis-Phytoene | cytosol | 2.5.1.32 | LCHO_RS12755 | -
prephytoene diphosphate:geranylgeranyl-diphosphate geranylgeranyltransferase | Prephytoene diphosphate -> PPi + H+ + Phytoene | cytosol | 2.5.1.32 | LCHO_RS12755 | -